# DNA replication - Flagellimonas sp. MMG031
KEGG pathway fld03030
Organism: Flagellimonas sp. MMG031 (Prokaryotes > Bacteria > Bacteroidota > Flagellimonas)
Derived from the reference map by orthology, which does not show that the pathway is active here.
Only part of this genome's gene assignments is listed here.
Class: Genetic Information Processing > Replication and repair

## Genes
- ligA (ABNE31_12645): DNA ligase (NAD+) [K01972; EC 6.5.1.2]
- dnaB (ABNE31_07705): replicative DNA helicase [K02314; EC 5.6.2.3]
- dnaG (ABNE31_06350): DNA primase [K02316; EC 2.7.7.101]
- polA (ABNE31_05480): DNA polymerase I [K02335; EC 2.7.7.7]
- dnaE (ABNE31_04920): DNA polymerase III subunit alpha [K02337; EC 2.7.7.7]
- dnaE (ABNE31_04970): DNA polymerase III subunit alpha [K02337; EC 2.7.7.7]
- dnaN (ABNE31_09540): DNA polymerase III subunit beta [K02338; EC 2.7.7.7]
- holA (ABNE31_11840): DNA polymerase III subunit delta [K02340; EC 2.7.7.7]
- ABNE31_08240: DNA polymerase III subunit gamma/tau [K02343; EC 2.7.7.7]
